One subsystem of nim1_transposed_filled_constrained (YahyaFarooqi/AntiGEM), a genome-scale metabolic model of Bacillus subtilis subsp. subtilis str. 168: 15 reactions and 14 genes.
The model file names no subsystems; reactions are grouped by the subsystem or pathway that their identifiers have in BiGG, VMH, KEGG or MetaCyc, so a group may be only a fragment of its pathway.

- 2 Isobutyryl-CoA + O2 → 2 2-Methylprop-2-enoyl-CoA + 2 H2O in the cytosol. Acyl CoA dehydrogenase  isobutyryl CoA (EC 1.3.99.2), encoded by ydbM or ldeJ or fadE. Closed in the default model.
- H+ + 2 Pyruvate → (S)-2-Acetolactate + CO2 in the cytosol. Acetolactate synthase (EC 2.2.1.6), encoded by (ilvB and ilvH) or alsS.
- (S)-2-Acetolactate + H+ + NADPH → (R)-2,3-Dihydroxy-3-methylbutanoate + NADP+ in the cytosol. Ketol-acid reductoisomerase (2,3-dihydroxy-3-methylbutanoate) (EC 1.1.1.86, 1.1.1.383), encoded by ilvC.
- (R)-2,3-Dihydroxy-3-methylbutanoate → 3-Methyl-2-oxobutanoate + H2O in the cytosol. Dihydroxy-acid dehydratase (2,3-dihydroxy-3-methylbutanoate) (EC 4.2.1.9), encoded by ilvD.
- 3-Methyl-2-oxobutanoate + Acetyl-CoA + H2O → 3-Carboxy-3-hydroxy-4-methylpentanoate + CoA + H+ in the cytosol. 2-isopropylmalate synthase (EC 2.3.3.13), encoded by leuA.
- 3-Carboxy-3-hydroxy-4-methylpentanoate → 2-Isopropylmaleate + H2O in the cytosol. 2-isopropylmalate hydratase (EC 4.2.1.33), encoded by leuC and leuD.
- 2-Isopropylmaleate + H2O → 3-Carboxy-2-hydroxy-4-methylpentanoate in the cytosol. 3-isopropylmalate dehydratase (EC 4.2.1.33), encoded by leuC and leuD.
- 3-Carboxy-2-hydroxy-4-methylpentanoate + NAD+ → 3-Carboxy-4-methyl-2-oxopentanoate + H+ + NADH in the cytosol. 3-isopropylmalate dehydrogenase (EC 1.1.1.85), encoded by leuB.
- 3-Carboxy-4-methyl-2-oxopentanoate + H+ → 4-Methyl-2-oxopentanoate + CO2 in the cytosol. 2-Oxo-4-methyl-3-carboxypentanoate decarboxylation (EC 1.1.1.85), no gene assigned.
- 4-Methyl-2-oxopentanoate + L-Glutamate → 2-Oxoglutarate + L-Leucine in the cytosol. Leucine transaminase (EC 2.6.1.42, 2.6.1.6, 2.6.1.67), encoded by ilvK or ilvE.
- 3-Methyl-2-oxobutanoate + L-Glutamate → 2-Oxoglutarate + L-Valine in the cytosol. Valine transaminase (EC 2.6.1.42, 2.6.1.6), encoded by ilvK or ilvE.
- 2-Oxobutanoate + H+ + Pyruvate → (S)-2-Aceto-2-hydroxybutanoate + CO2 in the cytosol. 2-aceto-2-hydroxybutanoate synthase (EC 2.2.1.6), encoded by alsS or (ilvB and ilvH).
- (S)-2-Aceto-2-hydroxybutanoate + H+ + NADPH → (R)-2,3-Dihydroxy-3-methylpentanoate + NADP+ in the cytosol. Ketol-acid reductoisomerase (2-Acetolactate) (EC 1.1.1.86), encoded by ilvC.
- (R)-2,3-Dihydroxy-3-methylpentanoate → (S)-3-Methyl-2-oxopentanoate + H2O in the cytosol. Dihydroxy-acid dehydratase (2,3-dihydroxy-3-methylpentanoate) (EC 4.2.1.9), encoded by ilvD.
- (S)-3-Methyl-2-oxopentanoate + L-Glutamate → 2-Oxoglutarate + L-Isoleucine in the cytosol. Isoleucine transaminase (EC 2.6.1.42), encoded by ilvE or ilvK.

Genes: ydbM, ldeJ, fadE, ilvD, ilvE, ilvK, leuB, leuA, leuC, leuD, ilvC, ilvB, ilvH, alsS

Subsystem: Valine, leucine, and isoleucine metabolism